Model Exported from COBRA Toolbox (emilpaulitz/PCM): MetaCyc:L-glutamine degradation I
Organism: an organism or community that the file does not name
4 reactions and 4 genes.

1. L-glutamine amidohydrolase (R00256_EXP_1), EC 1.4.7.1, 2.6.1.85, 6.3.4.2, 6.3.5.5
   H2O, water + Glutamine + 2.9571 prot_G00565 → Glutamate + Ammonia  (chloroplast)
   Genes: ATAre_1_2G27540

2. L-glutamine amidohydrolase (R00256_EXP_2), EC 1.4.7.1, 2.6.1.85, 6.3.4.2, 6.3.5.5
   H2O, water + Glutamine + 5.08203 prot_G00591 → Glutamate + Ammonia  (chloroplast)
   Genes: ATAre_1_2G39450

3. L-glutamine amidohydrolase (R00256_EXP_3), EC 1.4.7.1, 2.6.1.85, 6.3.4.2, 6.3.5.5
   H2O, water + Glutamine + 5.05549 prot_G01384 → Glutamate + Ammonia  (chloroplast)
   Genes: ATAre_1_5G13010

4. L-glutamine amidohydrolase (R00256_EXP_4), EC 1.4.7.1, 2.6.1.85, 6.3.4.2, 6.3.5.5
   H2O, water + Glutamine + 6.92521 prot_G01422 → Glutamate + Ammonia  (chloroplast)
   Genes: ATAre_1_5G51380

Genes: ATAre_1_2G27540, ATAre_1_2G39450, ATAre_1_5G13010, ATAre_1_5G51380